One subsystem of AGORA2 Escherichia coli EC1737, a genome-scale metabolic model of Escherichia coli EC1737, version 2.01: 4 reactions and 2 genes.

reaction | equation | compartment | EC | gene rule | PMID
Coniferyl aldehyde:NADP oxidoreductase | Coniferaldehyde + Water + Nicotinamide adenine dinucleotide phosphate ⇌ Ferulate + 2 proton + Nicotinamide adenine dinucleotide phosphate - reduced | cytosol | - | BD82_RS08525 or WP_001299679.1 | -
Coniferyl aldehyde:NAD oxidoreductase | Coniferaldehyde + Water + Nicotinamide adenine dinucleotide ⇌ Ferulate + 2 proton + Nicotinamide adenine dinucleotide - reduced | cytosol | - | BD82_RS08525 or WP_001299679.1 | -
sinapoyl aldehyde:NADP oxidoreductase | Water + Nicotinamide adenine dinucleotide phosphate + Sinapaldehyde ⇌ 2 proton + Nicotinamide adenine dinucleotide phosphate - reduced + Sinapate | cytosol | - | WP_001299679.1 or BD82_RS08525 | -
sinapoyl aldehyde:NAD oxidoreductase | Water + Nicotinamide adenine dinucleotide + Sinapaldehyde ⇌ 2 proton + Nicotinamide adenine dinucleotide - reduced + Sinapate | cytosol | - | WP_001299679.1 or BD82_RS08525 | -

Genes: BD82_RS08525, WP_001299679.1

Subsystem: Phenylpropanoid biosynthesis